One subsystem of AGORA2 Escherichia coli P0298942 7, a genome-scale metabolic model of Escherichia coli P0298942 7, version 2.01: 9 reactions and 10 genes.

reaction | equation | compartment | EC | gene rule | PMID
(S)-3-Hydroxybutanoyl-coa[c] 3-epimerase | (S)-3-hydroxybutanoyl-CoA(4-) ⇌ (R)-3-hydroxybutanoyl-CoA(4-) | cytosol | 5.1.2.3 | ECP02989427_RS20630 or ECP02989427_RS12335 | -
Acetyl-CoA:acetoacetyl-CoA transferase, reversible | Acetoacetyl-CoA + Acetate ⇌ Acetoacetate + Acetyl-CoA | cytosol | 2.8.3.8 | (ECP02989427_RS12030 or ECP02989427_RS09185) and (ECP02989427_RS09185 or ECP02989427_RS12025) | -
(R)-3-Hydroxybutanoate:NAD+ oxidoreductase | (R)-3-hydroxybutyrate + Nicotinamide adenine dinucleotide ⇌ Acetoacetate + proton + Nicotinamide adenine dinucleotide - reduced | cytosol | 1.1.1.30 | ECP02989427_RS14525 | -
Acetyl-CoA:butyrate-CoA transferase, reversible | Acetate + Butanoyl-CoA ⇌ Acetyl-CoA + Butyrate | cytosol | 2.8.3.8 | (ECP02989427_RS12025 or ECP02989427_RS09185) and (ECP02989427_RS12030 or ECP02989427_RS09185) | -
glutaryl-CoA dehydrogenase | Flavin adenine dinucleotide oxidized + glutaryl-CoA(5-) + proton → crotonoyl-CoA(4-) + Carbon dioxide + Flavin adenine dinucleotide reduced | cytosol | 1.3.8.6 | - | -
acyl-CoA dehydrogenase (butanoyl-CoA) | crotonoyl-CoA(4-) + proton + Nicotinamide adenine dinucleotide - reduced ⇌ Butanoyl-CoA + Nicotinamide adenine dinucleotide | cytosol | 1.3.8.1 | ECP02989427_RS01190 | -
malate decarboxylating oxidoreductase (decarboxylating) | D-Malate + Nicotinamide adenine dinucleotide → Carbon dioxide + Nicotinamide adenine dinucleotide - reduced + Pyruvate | cytosol | 1.1.1.83 | ECP02989427_RS09755 and ECP02989427_RS09755 | -
succinate-semialdehyde dehydrogenase (NAD), reversible | Water + Nicotinamide adenine dinucleotide + Succinic semialdehyde ⇌ 2 proton + Nicotinamide adenine dinucleotide - reduced + Succinate | cytosol | 1.2.1.16, 1.2.1.24 | ECP02989427_RS08475 | -
succinate-semialdehyde dehydrogenase (NADP), reversible | Water + Nicotinamide adenine dinucleotide phosphate + Succinic semialdehyde ⇌ 2 proton + Nicotinamide adenine dinucleotide phosphate - reduced + Succinate | cytosol | 1.2.1.16 | ECP02989427_RS14140 | -

Genes: ECP02989427_RS20630, ECP02989427_RS12335, ECP02989427_RS12030, ECP02989427_RS09185, ECP02989427_RS12025, ECP02989427_RS01190, ECP02989427_RS14525, ECP02989427_RS09755, ECP02989427_RS08475, ECP02989427_RS14140

Subsystem: Butanoate metabolism